One subsystem of AGORA 1.03 Fusobacterium necrophorum D12, a genome-scale metabolic model of Fusobacterium necrophorum D12: 5 reactions and 5 genes.

1. Coproporphyrinogen Oxidase (O2 Required), EC 1.3.3.3
   Coproporphyrinogen III + 2 H+ + O2 -> 2 CO2 + 2 H2O + Protoporphyrinogen IX  (cytosol)
   Genes: 556263.3.peg.691

2. glutamate-1-semialdehyde aminotransferase, EC 5.4.3.8
   L-Glutamate 1-semialdehyde <-> 5-Amino-4-oxopentanoate  (cytosol)
   Genes: 556263.3.peg.1298

3. Porphobilinogen Synthase, EC 4.2.1.24
   2 5-Amino-4-oxopentanoate -> 2 H2O + H+ + Porphobilinogen  (cytosol)
   Genes: 556263.3.peg.1299

4. Hydroxymethylbilane Synthase, EC 2.5.1.61, 4.3.1.8
   H2O + 4 Porphobilinogen -> Hydroxymethylbilane + 4 Ammonium  (cytosol)
   Genes: 556263.3.peg.1305

5. Uroporphyrinogen-Iii Synthase, EC 4.2.1.75
   Hydroxymethylbilane -> H2O + Uroporphyrinogen III  (cytosol)
   Genes: 556263.3.peg.1301

Genes: 556263.3.peg.691, 556263.3.peg.1298, 556263.3.peg.1305, 556263.3.peg.1299, 556263.3.peg.1301

Subsystem: Heme synthesis